Peptide metabolism in Prevotella buccae ATCC 33574
Subsystem of AGORA2 Prevotella buccae ATCC 33574, a genome-scale metabolic model of Prevotella buccae ATCC 33574, version 2.01. It holds 18 reactions and 4 genes.
Reactions are grouped by the subsystem they have in other AGORA2 strains.

- L-alanyl-L-aspartate + H2O <-> L-alanine + L-aspartate in the cytoplasm. Hydrolysis of L-alanyl-L-aspartate (EC 3.4.11.23), encoded by g.3531.peg.741 or g.3531.peg.5 or g.3531.peg.2300 or g.3531.peg.445. MetaNetX MNXR63966.
- L-alanyl-L-glutamine + H2O <-> L-alanine + L-glutamine in the cytoplasm. Hydrolysis of L-alanyl-L-glutamine (EC 3.4.11.23), encoded by g.3531.peg.5 or g.3531.peg.741 or g.3531.peg.445 or g.3531.peg.2300. MetaNetX MNXR63967.
- L-alanyl-L-glutamate + H2O <-> L-alanine + L-glutamate in the cytoplasm. Hydrolysis of L-alanyl-L-glutamate (EC 3.4.11.23), encoded by g.3531.peg.741 or g.3531.peg.5 or g.3531.peg.2300 or g.3531.peg.445. MetaNetX MNXR46338.
- L-alanylglycine + H2O <-> L-alanine + Glycine in the cytoplasm. Hydrolysis of L-alanylglycine (EC 3.4.11.23), encoded by g.3531.peg.5 or g.3531.peg.741 or g.3531.peg.445 or g.3531.peg.2300. MetaNetX MNXR63968.
- L-alanyl-L-histidine + H2O <-> L-alanine + L-histidine in the cytoplasm. Hydrolysis of L-alanyl-L-histidine (EC 3.4.11.23), encoded by g.3531.peg.5 or g.3531.peg.741 or g.3531.peg.445 or g.3531.peg.2300. MetaNetX MNXR63969.
- L-alanyl-L-leucine + H2O <-> L-alanine + L-leucine in the cytoplasm. Hydrolysis of L-alanyl-L-leucine (EC 3.4.11.23), encoded by g.3531.peg.5 or g.3531.peg.741 or g.3531.peg.2300 or g.3531.peg.445. MetaNetX MNXR14387.
- L-alanyl-L-threonine + H2O <-> L-alanine + L-threonine in the cytoplasm. Hydrolysis of L-alanyl-L-threonine (EC 3.4.11.23), encoded by g.3531.peg.5 or g.3531.peg.741 or g.3531.peg.445 or g.3531.peg.2300. MetaNetX MNXR80879.
- H2O + L-methionyl-L-alanine <-> L-alanine + L-methionine in the cytoplasm. Hydrolysis of L-methionyl-L-alanine (EC 3.4.11.23), encoded by g.3531.peg.741 or g.3531.peg.5 or g.3531.peg.445 or g.3531.peg.2300. MetaNetX MNXR80876.
- Glycyl-L-methionine + H2O <-> Glycine + L-methionine in the cytoplasm. Hydrolysis of Glycyl-L-methionine (EC 3.4.11.23), encoded by g.3531.peg.5 or g.3531.peg.741 or g.3531.peg.2300 or g.3531.peg.445. MetaNetX MNXR63965.
- Glycyl-L-asparagine + H2O <-> L-asparagine + Glycine in the cytoplasm. Hydrolysis of Glycyl-L-asparagine (EC 3.4.11.23), encoded by g.3531.peg.5 or g.3531.peg.741 or g.3531.peg.445 or g.3531.peg.2300. MetaNetX MNXR63971.
- Glycyl-L-aspartate + H2O <-> L-aspartate + Glycine in the cytoplasm. Hydrolysis of Glycyl-L-aspartate (EC 3.4.11.23), encoded by g.3531.peg.741 or g.3531.peg.5 or g.3531.peg.2300 or g.3531.peg.445. MetaNetX MNXR63975.
- Glycyl-L-glutamine + H2O <-> L-glutamine + Glycine in the cytoplasm. Hydrolysis of Glycyl-L-glutamine (EC 3.4.11.23), encoded by g.3531.peg.741 or g.3531.peg.5 or g.3531.peg.445 or g.3531.peg.2300. MetaNetX MNXR63972.
- Glycyl-L-glutamate + H2O <-> L-glutamate + Glycine in the cytoplasm. Hydrolysis of Glycyl-L-glutamate (EC 3.4.11.23), encoded by g.3531.peg.5 or g.3531.peg.741 or g.3531.peg.2300 or g.3531.peg.445. MetaNetX MNXR63973.
- Glycylleucine + H2O <-> Glycine + L-leucine in the cytoplasm. Hydrolysis of Glycylleucine (EC 3.4.11.2), encoded by g.3531.peg.5 or g.3531.peg.741 or g.3531.peg.445 or g.3531.peg.2300. MetaNetX MNXR100349.
- Glycylphenylalanine + H2O <-> Glycine + L-phenylalanine in the cytoplasm. Hydrolysis of Glycylphenylalanine (EC 3.4.11.2), encoded by g.3531.peg.5 or g.3531.peg.741 or g.3531.peg.2300 or g.3531.peg.445. MetaNetX MNXR100357.
- Glycylproline + H2O <-> Glycine + L-proline in the cytoplasm. Hydrolysis of Prolylglycine (EC 3.4.13.18), encoded by g.3531.peg.5 or g.3531.peg.741 or g.3531.peg.445 or g.3531.peg.2300. MetaNetX MNXR100360.
- Glycyl-L-tyrosine + H2O <-> Glycine + L-tyrosine in the cytoplasm. Hydrolysis of Glycyl-L-tyrosine (EC 3.4.11.23), encoded by g.3531.peg.741 or g.3531.peg.5 or g.3531.peg.2300 or g.3531.peg.445. MetaNetX MNXR29607.
- Gly-Cys + H2O -> L-cysteine + Glycine in the cytoplasm. Gly-Cys aminopeptidase, encoded by g.3531.peg.741 or g.3531.peg.5 or g.3531.peg.2300 or g.3531.peg.445. MetaNetX MNXR29604.